Riboflavin metabolism in Listeria monocytogenes serotype 4a (strain L99)
Subsystem of Path2Models BMID000000142787, a genome-scale metabolic model of Listeria monocytogenes serotype 4a (strain L99). It holds 5 reactions and 2 genes.
The model assigns no subsystems; reactions are grouped by the KEGG pathway of their KEGG reaction, so a group may be only a fragment of its pathway. Arrows are two-way because the pipeline did not curate directions.

1. ATP:FMN adenylyltransferase, EC 2.7.7.2
   H(+) + ATP + flavin mononucleotide ⇌ diphosphate(3-) + FAD  (intracellular)
   Genes: lmo4a_1385

2. ATP:riboflavin 5'-phosphotransferase, EC 2.7.1.26
   H(+) + flavin mononucleotide + ADP ⇌ riboflavin + ATP  (intracellular)
   Genes: lmo4a_1385

3. CTP:riboflavin 5'-phosphotransferase, EC 2.7.1.161
   H(+) + CDP + flavin mononucleotide ⇌ riboflavin + CTP(3-)  (intracellular)
   Genes: lmo4a_1385

4. FMNH2:NADP+ oxidoreductase, EC 1.5.1.-, 1.5.1.29, 1.5.1.38, 1.5.1.39
   2 H(+) + flavin mononucleotide + NADPH ⇌ FMNH2 + NADP(+)  (intracellular)
   Genes: lmo4a_2348

5. FMNH2:NAD+ oxidoreductase, EC 1.5.1.-, 1.5.1.29, 1.5.1.39, 1.5.1.41, 1.5.1.42
   2 H(+) + NADH(2-) + flavin mononucleotide ⇌ FMNH2 + NAD(+)  (intracellular)
   Genes: lmo4a_2348

Genes: lmo4a_1385, lmo4a_2348